Valine, leucine and isoleucine metabolism in Saccharomyces cerevisiae S288C
Subsystem of The Consensus Genome-Scale Metabolic Model of Yeast (hongzhonglu/digital_cell_course), a genome-scale metabolic model of Saccharomyces cerevisiae S288C. It holds 22 reactions and 11 genes.

1. 2-aceto-2-hydroxybutanoate synthase (r_0016), EC 2.2.1.6
   2-oxobutanoate + H+ + pyruvate => (S)-2-acetyl-2-hydroxybutanoate + CO2  (mitochondrion)
   Genes: (ILV6 and ILV2) or ILV2
   Evidence: PMID 8972574

2. ketol-acid reductoisomerase (2-aceto-2-hydroxybutanoate) (r_0669), EC 1.1.1.86
   (S)-2-acetyl-2-hydroxybutanoate + H+ + NADPH => (2R,3R)-2,3-dihydroxy-3-methylpentanoate + NADP(+)  (mitochondrion)
   Genes: ILV5
   Evidence: PMID 3027658

3. dihydroxy-acid dehydratase (2,3-dihydroxy-3-methylpentanoate) (r_0353), EC 4.2.1.9
   (2R,3R)-2,3-dihydroxy-3-methylpentanoate => (S)-3-methyl-2-oxopentanoate + H2O  (mitochondrion)
   Genes: ILV3
   Evidence: PMID 14576278

4. isoleucine transaminase (r_0664), EC 2.6.1.42
   2-oxoglutarate + L-isoleucine <=> (S)-3-methyl-2-oxopentanoate + L-glutamate  (mitochondrion)
   Genes: BAT1
   Evidence: PMID 8798704

5. leucine transaminase (r_0700), EC 2.6.1.42
   2-oxoglutarate + L-leucine <=> 4-methyl-2-oxopentanoate + L-glutamate  (mitochondrion)
   Genes: BAT1
   Evidence: PMID 8798704

6. valine transaminase, mitochondiral (r_1088), EC 2.6.1.42
   2-oxoglutarate + L-valine <=> 3-methyl-2-oxobutanoate + L-glutamate  (mitochondrion)
   Genes: BAT1
   Evidence: PMID 9748245

7. 2-isopropylmalate synthase (r_0025), EC 2.3.3.13
   3-methyl-2-oxobutanoate + acetyl-CoA + H2O => 2-isopropylmalate + CoA + H+  (mitochondrion)
   Genes: LEU4
   Evidence: PMID 6090272

8. 2-oxo-4-methyl-3-carboxypentanoate decarboxylation (r_0030), EC 2.6.1.42
   (2S)-2-isopropyl-3-oxosuccinate + H+ => 4-methyl-2-oxopentanoate + CO2  (mitochondrion)

9. 3-isopropylmalate dehydratase (r_0060), EC 4.2.1.33
   (2R,3S)-3-isopropylmalate <=> 2-isopropylmaleic acid + H2O  (cytoplasm)
   Genes: LEU1
   Evidence: PMID 3071717

10. 2-isopropylmalate hydratase (r_0023), EC 4.2.1.33
   2-isopropylmaleic acid + H2O <=> 2-isopropylmalate  (cytoplasm)
   Genes: LEU1
   Evidence: PMID 3071717

11. 3-isopropylmalate dehydrogenase (r_0061), EC 1.1.1.85
   (2R,3S)-3-isopropylmalate + NAD => (2S)-2-isopropyl-3-oxosuccinate + H+ + NADH  (cytoplasm)
   Genes: LEU2
   Evidence: PMID 6297759

12. 2-oxo-4-methyl-3-carboxypentanoate decarboxylation (r_0029), EC 2.6.1.42
   (2S)-2-isopropyl-3-oxosuccinate + H+ => 4-methyl-2-oxopentanoate + CO2  (cytoplasm)

13. leucine transaminase (r_0699), EC 2.6.1.42
   2-oxoglutarate + L-leucine <=> 4-methyl-2-oxopentanoate + L-glutamate  (cytoplasm)
   Genes: BAT2
   Evidence: PMID 9748245

14. isoleucine transaminase (r_0663), EC 2.6.1.42
   2-oxoglutarate + L-isoleucine <=> (S)-3-methyl-2-oxopentanoate + L-glutamate  (cytoplasm)
   Genes: BAT2
   Evidence: PMID 8798704

15. valine transaminase (r_1087), EC 2.6.1.42
   2-oxoglutarate + L-valine <=> 3-methyl-2-oxobutanoate + L-glutamate  (cytoplasm)
   Genes: BAT2
   Evidence: PMID 9748245

16. 2-isopropylmalate synthase (r_0024), EC 2.3.3.13
   3-methyl-2-oxobutanoate + acetyl-CoA + H2O => 2-isopropylmalate + CoA + H+  (cytoplasm)
   Genes: LEU4 or LEU9
   Evidence: PMID 6090272

17. acetolactate synthase (r_0097), EC 2.2.1.6
   H+ + 2 pyruvate => 2-acetyllactic acid + CO2  (mitochondrion)
   Genes: (ILV6 and ILV2) or ILV2
   Evidence: PMID 8972574

18. acetohydroxy acid isomeroreductase (r_0096), EC 1.1.1.86
   2-acetyllactic acid + H+ + NADPH => (R)-2,3-dihydroxy-3-methylbutanoate + NADP(+)  (mitochondrion)
   Genes: ILV5
   Evidence: PMID 8972574

19. dihydroxy-acid dehydratase (2,3-dihydroxy-3-methylbutanoate) (r_0352), EC 4.2.1.9
   (R)-2,3-dihydroxy-3-methylbutanoate => 3-methyl-2-oxobutanoate + H2O  (mitochondrion)
   Genes: ILV3
   Evidence: PMID 14576278

20. 3-Hydroxy-2-methylpropanoyl-CoA hydrolase (r_4223), EC 3.1.2.4
   H2O + 3-hydroxy-2-methylpropanoyl-CoA => CoA + H+ + 3-hydroxy-2-methylpropanoate  (mitochondrion)
   Genes: EHD3
   Note: added after new annotation (PR #142) | rxnDirection curated (PR #227)

21. (2R,3S)-3-methylmalate:NAD+ oxidoreductase (r_4581), EC 1.1.1.-, 1.1.1.85
   NAD + (2R,3S)-3-methylmalate => 2-oxobutanoate + CO2 + NADH  (cytoplasm)
   Note: metabolites observed in metabolomics data (PR #156)

22. (S)-3-hydroxyisobutyryl-CoA hydrolase (r_4762), EC 3.1.2.4
   H2O + 3-hydroxyisobutyryl-CoA <=> CoA + H+ + 3-hydroxyisobutyrate  (mitochondrion)
   Genes: EHD3
   Note: New rxns from databases curation (PR #304)